purine deoxyribonucleosides degradation I in an organism or community that the file does not name
Subsystem of GCA_000024265.1 (dienerlab/2026_strain_course), a genome-scale metabolic model of an organism or community that the file does not name. It holds 11 reactions and 1 gene.

1. Adenosine:phosphate alpha-D-ribosyltransferase, EC 2.4.2.1
   Phosphate + Adenosine <=> Adenine + Ribose 1-phosphate  (cytosol)
   Genes: CP001726_1_1885

2. Deoxyadenosine:orthophosphate ribosyltransferase, EC 2.4.2.1
   Phosphate + Deoxyadenosine <=> Adenine + deoxyribose-1-phosphate  (cytosol)
   Genes: CP001726_1_1885

3. Deoxyguanosine:orthophosphate ribosyltransferase, EC 2.4.2.1
   Phosphate + Deoxyguanosine <=> Guanine + deoxyribose-1-phosphate  (cytosol)
   Genes: CP001726_1_1885

4. guanosine:phosphate alpha-D-ribosyltransferase, EC 2.4.2.1
   Phosphate + Guanosine <=> Guanine + Ribose 1-phosphate  (cytosol)
   Genes: CP001726_1_1885

5. inosine:phosphate alpha-D-ribosyltransferase, EC 2.4.2.1
   Phosphate + Inosine <=> HYXN + Ribose 1-phosphate  (cytosol)
   Genes: CP001726_1_1885

6. Deoxyinosine:orthophosphate ribosyltransferase, EC 2.4.2.1
   Phosphate + Deoxyinosine <=> HYXN + deoxyribose-1-phosphate  (cytosol)
   Genes: CP001726_1_1885

7. deoxyuridine:orthophosphate 2-deoxy-D-ribosyltransferase, EC 2.4.2.1
   Phosphate + Deoxyuridine <=> Uracil + deoxyribose-1-phosphate  (cytosol)
   Genes: CP001726_1_1885

8. purine-nucleoside:phosphate ribosyltransferase, EC 2.4.2.1
   Phosphate + Nebularine <=> Ribose 1-phosphate + Purine  (cytosol)
   Genes: CP001726_1_1885

9. N-Ribosylnicotinamide:orthophosphate ribosyltransferase, EC 2.4.2.1
   Phosphate + N-Ribosylnicotinamide => H+ + Ribose 1-phosphate + Nicotinamide  (cytosol)
   Genes: CP001726_1_1885

10. Nicotinate D-ribonucleoside:orthophosphate ribosyltransferase, EC 2.4.2.1
   Phosphate + Nicotinate D-ribonucleoside => H+ + Ribose 1-phosphate + Niacin  (cytosol)
   Genes: CP001726_1_1885

11. Xanthosine:orthophosphate ribosyltransferase, EC 2.4.2.1
   Phosphate + Xanthosine => Ribose 1-phosphate + XAN  (cytosol)
   Genes: CP001726_1_1885